1341656.4 (emmamglass/PATHGENN): Glyoxylate and dicarboxylate metabolism
Organism: Francisella tularensis subsp. tularensis str. SCHU S4 substr. NR-28534
5 reactions and 19 genes.
The model file names no subsystems; reactions are grouped by the subsystem or pathway that their identifiers have in BiGG, VMH, KEGG or MetaCyc, so a group may be only a fragment of its pathway.
The model names genes by KEGG entries, such as ftq:RO31_0817. These are probably homologs, not this organism's own genes.

- H2O + 10-Formyltetrahydrofolate <-> Formate + H+ + Tetrahydrofolate in the cytosol. Formyltetrahydrofolate Hydrolase (EC 3.5.1.10), encoded by ftq:RO31_0817 or ftd:AS84_46.
- NAD + Formate -> NADH + CO2 in the cytosol. Nad+ Oxidoreductase (EC 1.17.1.9, 1.2.1.2), encoded by ftu:FTT_1698c or ftn:FTN_1719 or hth:HTH_1680.
- Glycine + NAD + Tetrahydrofolate <-> 5-10-Methylenetetrahydrofolate + NADH + CO2 + NH3 in the cytosol. Aminomethyltransferase (EC 1.4.4.2, 1.8.1.4, 2.1.2.10), encoded by ftu:FTT_1483c or bsed:DN745_17140 or ftu:FTT_0409 or ftu:FTT_0408 or drm:Dred_0608 or ftu:FTT_0812 or ftu:FTT_0407 or stj:SALIVA_0696 or ftu:FTT_0410.
- 2-Phosphoglycolate + H2O -> Phosphate + Glycolate in the cytosol. Phosphoglycolate Phosphatase, Glyoxysomal (EC 3.1.3.18), encoded by ftq:RO31_0555.
- Glycolate + O2 -> H2O2 + Glyoxalate in the cytosol. (S)-2-Hydroxy-Acid Oxidase (EC 1.1.3.15), encoded by ftq:RO31_0587 or ftc:DA46_2021 or nfn:NFRAN_1443 or ftq:RO31_1351.